Cardiolipin Biosynthesis CL(a-13:0/a-17:0/22:0/22:0) (SMP0418674)

Organism: Mus musculus
Category: Metabolite Pathway / Metabolic

Summary
Cardiolipin (CL) is an important component of the inner mitochondrial membrane where it constitutes about 20% of the total lipid composition. It is essential for the optimal function of numerous enzymes that are involved in mitochondrial energy metabolism (Wikipedia). Cardiolipin biosynthesis occurs mainly in the mitochondria, but there also exists an alternative synthesis route for CDP-diacylglycerol that takes place in the endoplasmic reticulum. This second route may supplement this pathway. All membrane-localized enzymes are coloured dark green in the image. First, dihydroxyacetone phosphate (or glycerone phosphate) from glycolysis is used by the cytosolic enzyme glycerol-3-phosphate dehydrogenase [NAD(+)] to synthesize sn-glycerol 3-phosphate. Second, the mitochondrial outer membrane enzyme glycerol-3-phosphate acyltransferase esterifies an acyl-group to the sn-1 position of sn-glycerol 3-phosphate to form 1-acyl-sn-glycerol 3-phosphate (lysophosphatidic acid or LPA). Third, the enzyme 1-acyl-sn-glycerol-3-phosphate acyltransferase converts LPA into phosphatidic acid (PA or 1,2-diacyl-sn-glycerol 3-phosphate) by esterifying an acyl-group to the sn-2 position of the glycerol backbone. PA is then transferred to the inner mitochondrial membrane to continue cardiolipin synthesis. Fourth, magnesium-dependent phosphatidate cytidylyltransferase catalyzes the conversion of PA into CDP-diacylglycerol. Fifth, CDP-diacylglycerol--glycerol-3-phosphate 3-phosphatidyltransferase synthesizes phosphatidylglycerophosphate (PGP). Sixth, phosphatidylglycerophosphatase and protein-tyrosine phosphatase dephosphorylates PGP to form phosphatidylglycerol (PG). Last, cardiolipin synthase catalyzes the synthesis of cardiolipin by transferring a phosphatidyl group from a second CDP-diacylglycerol to PG. It requires a divalent metal cation cofactor.

Proteins
Glycerol-3-phosphate dehydrogenase [NAD(+)], cytoplasmic (Gpd1, P13707); Glycerol-3-phosphate dehydrogenase [NAD(+)], cytoplasmic (Gpd1, Q5DTS5); 1-Acyl-sn-glycerol-3-phosphate acyltransferase epsilon (Agpat5, Q9D1E8); 1-acyl-sn-glycerol-3-phosphate acyltransferase epsilon (Agpat5, Q8CGN6); Phosphatidate cytidylyltransferase 2 (Cds2, Q99L43); Phosphatidate cytidylyltransferase 2 (Cds2, Q6NSU1); CDP-diacylglycerol--glycerol-3-phosphate 3-phosphatidyltransferase, mitochondrial (Pgs1, Q8BHF7); CDP-diacylglycerol--glycerol-3-phosphate 3-phosphatidyltransferase, mitochondrial (Pgs1, Q8R4R7); Phosphatidylglycerophosphatase and protein-tyrosine phosphatase 1 (Ptpmt1, Q66GT5); Phosphatidylglycerophosphatase and protein-tyrosine phosphatase 1 (Ptpmt1, Q9D622); Glycerol-3-phosphate acyltransferase; Cardiolipin synthase

Genes in the diagram
Gpam, Crls1

Metabolites
Anteisoheptadecanoyl-CoA; Anteisotridecanoyl-CoA; CDP-DG(22:0/22:0); CDP-DG(a-13:0/a-17:0); Coenzyme A; Cytidine monophosphate; Cytidine triphosphate; Dihydroxyacetone phosphate; Glycerol 3-phosphate; Hydrogen Ion; LysoPA(a-13:0/0:0); NAD; NADH; PA(a-13:0/a-17:0); PG(16:0/16:0); PGP(a-13:0/a-17:0); Phosphate; Pyrophosphate; Water

Reactions among these elements
1. Dihydroxyacetone phosphate + NADH => Glycerol 3-phosphate + NAD; enzyme: Glycerol-3-phosphate dehydrogenase [NAD(+)], cytoplasmic (Gpd1)
2. Anteisotridecanoyl-CoA + Glycerol 3-phosphate => Coenzyme A + LysoPA(a-13:0/0:0); enzyme: Glycerol-3-phosphate acyltransferase
3. LysoPA(a-13:0/0:0) + Anteisoheptadecanoyl-CoA => PA(a-13:0/a-17:0) + Coenzyme A; enzyme: 1-Acyl-sn-glycerol-3-phosphate acyltransferase epsilon
4. Cytidine triphosphate + PA(a-13:0/a-17:0) => Pyrophosphate + CDP-DG(a-13:0/a-17:0); enzyme: Phosphatidate cytidylyltransferase 2
5. CDP-DG(a-13:0/a-17:0) + Glycerol 3-phosphate => PGP(a-13:0/a-17:0) + Cytidine monophosphate; enzyme: CDP-diacylglycerol--glycerol-3-phosphate 3-phosphatidyltransferase, mitochondrial

References
PMID 3027100, PMID 3755721, PMID 3015943, PMID 1721057, PMID 16682971, PMID 16141072